Lactobacillus sp. HMSC073B09 (Tjmoutinho/Lactobacillus): Phenylalanine, tyrosine and tryptophan biosynthesis
Organism: Lactobacillus sp. HMSC073B09
6 reactions and 8 genes.
The model file names no subsystems; reactions are grouped by the subsystem or pathway that their identifiers have in BiGG, VMH, KEGG or MetaCyc, so a group may be only a fragment of its pathway.

1. L-arogenate:2-oxoglutarate aminotransferase (rxn01270_c), EC 2.6.1.57, 2.6.1.78
   Oxaloacetate + Pretyrosine <-> L-Aspartate + Prephenate  (cytosol)
   Genes: 1739438_._3_._peg_._2053 or 1739438_._3_._peg_._2307

2. N-(5-Phospho-D-ribosyl)anthranilate:pyrophosphate phosphoribosyl-transferase (rxn00791_c), EC 2.4.2.18
   Anthranilate + PRPP -> PPi + H+ + N-5-phosphoribosyl-anthranilate  (cytosol)
   Genes: 1739438_._3_._peg_._2769

3. N-(5-Phospho-beta-D-ribosyl)anthranilate ketol-isomerase (rxn02508_c), EC 5.3.1.24
   N-5-phosphoribosyl-anthranilate <-> 1-(2-carboxyphenylamino)-1-deoxyribulose 5-phosphate  (cytosol)
   Genes: 1739438_._3_._peg_._2767

4. 1-(2-Carboxyphenylamino)-1-deoxy-D-ribulose-5-phosphate carboxy-lyase(cyclizing) (rxn02507_c), EC 4.1.1.48
   H+ + 1-(2-carboxyphenylamino)-1-deoxyribulose 5-phosphate -> H2O + CO2 + Indoleglycerol phosphate  (cytosol)
   Genes: 1739438_._3_._peg_._2768

5. (1S,2R)-1-C-(indol-3-yl)glycerol 3-phosphate D-glyceraldehyde-3-phosphate-lyase (rxn01682_c), EC 4.1.2.8, 4.2.1.20
   Indoleglycerol phosphate <-> Glyceraldehyde3-phosphate + indol  (cytosol)
   Genes: (1739438_._3_._peg_._112 or 1739438_._3_._peg_._2765) and 1739438_._3_._peg_._2766

6. L-serine hydro-lyase (adding indole; L-tryptophan-forming) (rxn00474_c), EC 4.2.1.122, 4.2.1.20
   L-Serine + indol -> H2O + L-Tryptophan  (cytosol)
   Genes: (1739438_._3_._peg_._112 or 1739438_._3_._peg_._2765) and 1739438_._3_._peg_._2766